AGORA2 Escherichia coli PA4: Valine, leucine, and isoleucine metabolism
Organism: Escherichia coli PA4
29 reactions and 28 genes.

1. acyl-CoA dehydrogenase (Isobutiryl-CoA), EC 1.3.8.1
   2 isobutyryl-CoA(4-) + O2 → 2 2-Methylprop-2-enoyl-CoA + 2 H2O  (cytosol)
   Genes: BC47_RS23785

2. dihydroxy-acid dehydratase (2,3-dihydroxy-3-methylbutanoate), EC 4.2.1.9
   (R)-2,3-Dihydroxy-3-methylbutanoate → 3-methyl-2-oxobutanoate + H2O  (cytosol)
   Genes: 1005489.3.4805.peg

3. 3-methyl-2-oxobutanoate synthase, EC 2.3.3.13, 4.1.3.12
   3-Carboxy-3-hydroxy-4-methylpentanoate + CoA + H+ ⇌ 3-methyl-2-oxobutanoate + Acetyl-CoA + H2O  (cytosol)
   Genes: 1005489.3.204.peg

4. Valine Transaminase, EC 2.6.1.42, 2.6.1.6
   2-Oxoglutarate + L-valine ⇌ 3-methyl-2-oxobutanoate + L-glutamate  (cytosol)
   Genes: 1005489.3.4804_18.peg

5. Valine-pyruvate aminotransferase, reversible, EC 2.6.1.66
   Pyruvate + L-valine ⇌ 3-methyl-2-oxobutanoate + L-alanine  (cytosol)
   Genes: 1005489.3.4556.peg

6. Isoleucine Transaminase, EC 2.6.1.42
   2-Oxoglutarate + L-isoleucine ⇌ 3-methyl-2-oxopentanoate + L-glutamate  (cytosol)
   Genes: 1005489.3.4804_18.peg

7. 2-oxoisovalerate dehydrogenase (acylating; 3-methyl-2-oxopentanoate), EC 1.2.1.25
   3-methyl-2-oxopentanoate + CoA + NAD+ → 2-methylbutanoyl-CoA(4-) + CO2 + NADH  (cytosol)

8. (S)-2-methylbutanoyl-CoA:oxygen 2,3-oxidoreductase, EC 1.3.8.1
   2 2-methylbutanoyl-CoA(4-) + O2 → 2 2-methylcrotonoyl-CoA(4-) + 2 H2O  (cytosol)
   Genes: BC47_RS23785

9. Leucine Transaminase, EC 2.6.1.42, 2.6.1.6, 2.6.1.67
   2-Oxoglutarate + L-leucine ⇌ 4-methyl-2-oxopentanoate + L-glutamate  (cytosol)
   Genes: 1005489.3.4804_18.peg

10. 2-oxoisovalerate dehydrogenase (acylating; 4-methyl-2-oxopentaoate), EC 1.2.1.25
   4-methyl-2-oxopentanoate + CoA + NAD+ ⇌ CO2 + Isovaleryl-CoA + NADH  (cytosol)

11. 3 hydroxyisobutyrate dehydrogenase, EC 1.1.1.31
   3-hydroxy-2-methylpropanoate + NAD+ → 2-methyl-3-oxopropanoate + H+ + NADH  (cytosol)
   Genes: BC47_RS03045 or BC47_RS10485

12. (2R,3S)-3-methylmalate:NAD+ oxidoreductase
   D-erythro-3-Methylmalate + NAD+ → 2-Oxobutanoate + CO2 + NADH  (cytosol)
   Genes: 1005489.3.203.peg

13. (S)-2-Aceto-2-hydroxybutanoate pyruvate-lyase (carboxylating), EC 2.2.1.6
   2-Oxobutanoate + Hydroxy ethyl Thiamin diphosphate ⇌ (S)-2-Aceto-2-hydroxybutanoate + Thiamine diphosphate  (cytosol)
   Genes: 1005489.3.208_6.peg or 1005489.3.209_7.peg or 1005489.3.4711_7.peg or 1005489.3.4712_6.peg or 1005489.3.4802_6.peg or 1005489.3.4803_7.peg

14. (S)-2-Aceto-2-hydroxybutanoate isomerase, EC 1.1.1.86, 5.4.99.3
   (S)-2-Aceto-2-hydroxybutanoate ⇌ (R)-3-Hydroxy-3-methyl-2-oxopentanoate  (cytosol)
   Genes: BC47_RS03405

15. (R)-2,3-Dihydroxy-3-methylpentanoate:NADP+ oxidoreductase, EC 1.1.1.86
   (R)-2,3-Dihydroxy-3-methylpentanoate + NADP+ ⇌ (R)-3-Hydroxy-3-methyl-2-oxopentanoate + H+ + NADPH  (cytosol)
   Genes: BC47_RS03405

16. ketol-acid reductoisomerase (2-Acetolactate), EC 1.1.1.86
   (S)-2-Aceto-2-hydroxybutanoate + H+ + NADPH ⇌ (R)-2,3-Dihydroxy-3-methylpentanoate + NADP+  (cytosol)
   Genes: 1005489.3.4808.peg

17. Dihydroxy-acid dehydratase (2,3-dihydroxy-3-methylpentanoate), EC 4.2.1.9
   (R)-2,3-Dihydroxy-3-methylpentanoate → 3-methyl-2-oxopentanoate + H2O  (cytosol)
   Genes: 1005489.3.4805.peg

18. pyruvatethiamin diphosphate acetaldehydetransferase, EC 2.2.1.6
   H+ + Pyruvate + Thiamine diphosphate → CO2 + Hydroxy ethyl Thiamin diphosphate  (cytosol)
   Genes: ((BC47_RS03860 or BC47_RS24620 or BC47_RS03430) and (BC47_RS03435 or BC47_RS24625 or BC47_RS03855)) or BC47_RS24455

19. 2-Acetolactate pyruvate-lyase (carboxylating), EC 2.2.1.6
   (S)-2-Acetolactate + Thiamine diphosphate ⇌ Hydroxy ethyl Thiamin diphosphate + Pyruvate  (cytosol)
   Genes: 1005489.3.208_6.peg or 1005489.3.209_7.peg or 1005489.3.4711_7.peg or 1005489.3.4712_6.peg or 1005489.3.4802_6.peg or 1005489.3.4803_7.peg

20. Lipoamide synthase, EC 1.2.4.1
   S-Acetyldihydrolipoamide + Thiamine diphosphate → Hydroxy ethyl Thiamin diphosphate + lipoamide  (cytosol)
   Genes: BC47_RS24455

21. 3-isopropylmalate dehydrogenase (EC 1.1.1.85)
   3-Carboxy-2-hydroxy-4-methylpentanoate + NAD+ ⇌ 3-Carboxy-4-methyl-2-oxopentanoate + H+ + NADH  (cytosol)
   Genes: 1005489.3.203.peg

22. 2-Oxo-4-methyl-3-carboxypentanoate decarboxylation, EC 1.1.1.85
   3-Carboxy-4-methyl-2-oxopentanoate + H+ → 4-methyl-2-oxopentanoate + CO2  (cytosol)

23. 3-isopropylmalate dehydratase, EC 4.2.1.33
   3-Carboxy-2-hydroxy-4-methylpentanoate ⇌ 2-Isopropylmaleate + H2O  (cytosol)
   Genes: 1005489.3.201_16.peg or 1005489.3.202_15.peg

24. 2-isopropylmalate hydratase, EC 4.2.1.33
   2-Isopropylmaleate + H2O ⇌ 3-Carboxy-3-hydroxy-4-methylpentanoate  (cytosol)
   Genes: 1005489.3.201_16.peg or 1005489.3.202_15.peg

25. ketol-acid reductoisomerase (2,3-dihydroxy-3-methylbutanoate), EC 1.1.1.86
   (R)-2,3-Dihydroxy-3-methylbutanoate + NADP+ ⇌ (S)-2-Acetolactate + H+ + NADPH  (cytosol)
   Genes: 1005489.3.4808.peg

26. (S)-2-Acetolactate isomerase, EC 5.4.99.3, 1.1.1.86
   (S)-2-Acetolactate ⇌ 2-Oxo-3-hydroxyisovalerate  (cytosol)
   Genes: 1005489.3.4808.peg

27. ketol-acid reductoisomerase (2,3-dihydroxy-3-methylbutanoate), EC 1.1.1.86
   (R)-2,3-Dihydroxy-3-methylbutanoate + NADP+ ⇌ 2-Oxo-3-hydroxyisovalerate + H+ + NADPH  (cytosol)
   Genes: 1005489.3.4808.peg

28. 2-Methylacetyl-CoA thiolase, EC 2.3.1.16
   2-methylacetoacetyl-CoA(4-) + CoA → Acetyl-CoA + Propanoyl-CoA  (cytosol)
   Genes: BC47_RS03050 or BC47_RS10480

29. Methylmalonyl Coenzyme A Decarboxylase, EC 4.1.1.9
   H+ + (S)-methylmalonyl-CoA(5-) → CO2 + Propanoyl-CoA  (cytosol)
   Genes: BC47_RS07800